One subsystem of 1261065.4 (emmamglass/bacterialvaginosis_interactions), a genome-scale metabolic model of Gardnerella vaginalis JCP8070: 3 reactions and 6 genes.
The model file names no subsystems; reactions are grouped by the subsystem or pathway that their identifiers have in BiGG, VMH, KEGG or MetaCyc, so a group may be only a fragment of its pathway.
The model names genes by KEGG entries, such as pacd:EGX94_09825. These are probably homologs, not this organism's own genes.

1. Udp-N-Acetylmuramoyl-L-Alanyl-D-Glutamate:(L)-Meso-2,6-Diaminoheptanedioate Gamma-Ligase (Adp-Forming), EC 6.3.2.13
   meso-2,6-Diaminopimelate + UDP-N-acetylmuramoyl-L-alanyl-D-glutamate + ATP => UDP-N-acetylmuramoyl-L-alanyl-D-gamma-glutamyl-meso-2-6-diaminopimelate + ADP + Phosphate + H+  (cytosol)
   Genes: pacd:EGX94_09825 or blo:BL1356 or smur:BWP33_05770

2. UDP-N-acetylmuramoyl-L-alanyl-D-glutamyl-meso-2,6-diaminopimeloyl-D-alanyl-D-alanine synthetase, EC 6.3.2.10, 6.3.2.15
   ATP + Ala-Ala + UDP-N-acetylmuramoyl-L-alanyl-D-gamma-glutamyl-meso-2-6-diaminopimelate <=> ADP + Phosphate + H+ + UDP-N-acetylmuramoyl-L-alanyl-D-glutamyl-6-carboxy-L-lysyl-D-alanyl- D-alanine  (cytosol)
   Genes: slac:SKTS_14590 or gvh:HMPREF9231_1087

3. N-Succinyl-LL-2,6-diaminoheptanedioate amidohydrolase, EC 3.5.1.18
   N-Succinyl-L-2,6-diaminopimelate + H2O <=> LL-2,6-Diaminopimelate + Succinate  (cytosol)
   Genes: sgo:SGO_0459

Subsystem: Lysine biosynthesis